SRR9274862.asm1 (Gibbons-Lab/2021_microbiome_course_data): Nucleotides and nucleic acids
Organism: an organism or community that the file does not name
8 reactions and 3 genes.
The model file names no subsystems; reactions are grouped by the subsystem or pathway that their identifiers have in BiGG, VMH, KEGG or MetaCyc, so a group may be only a fragment of its pathway.

reaction | equation | compartment | EC | gene rule | PMID
NAD kinase  GTP | GTP + Nicotinamide adenine dinucleotide => GDP + H+ + Nicotinamide adenine dinucleotide phosphate | cytosol | 2.7.1.23 | k141_25_45 | -
NAD kinase  dATP | DATP + Nicotinamide adenine dinucleotide => DADP + H+ + Nicotinamide adenine dinucleotide phosphate | cytosol | 2.7.1.23 | k141_25_45 | -
NAD kinase  dGTP | DGTP + Nicotinamide adenine dinucleotide => DGDP + H+ + Nicotinamide adenine dinucleotide phosphate | cytosol | 2.7.1.23 | k141_25_45 | -
NAD kinase  dCTP | DCTP + Nicotinamide adenine dinucleotide => DCDP + H+ + Nicotinamide adenine dinucleotide phosphate | cytosol | 2.7.1.23 | k141_25_45 | -
NAD kinase  dTTP | DTTP + Nicotinamide adenine dinucleotide => DTDP + H+ + Nicotinamide adenine dinucleotide phosphate | cytosol | 2.7.1.23 | k141_25_45 | -
Phosphoribosylformylglycinamidine synthase | ATP + N2-Formyl-N1-(5-phospho-D-ribosyl)glycinamide + L-Glutamine + H2O => ADP + 2-(Formamido)-N1-(5-phospho-D-ribosyl)acetamidine + L-Glutamate + 2 H+ + Phosphate | cytosol | 6.3.5.3 | k141_28_8 | -
Phosphoribosylaminoimidazole synthetase | ATP + 2-(Formamido)-N1-(5-phospho-D-ribosyl)acetamidine => ADP + 5-amino-1-(5-phospho-D-ribosyl)imidazole + H+ + Phosphate | cytosol | 6.3.3.1 | k141_28_24 | -
Uricase | 2 H2O + O2 + Urate => Allantoin + CO2 + Hydrogen peroxide | cytosol | 1.7.3.3 | - | -

Genes: k141_25_45, k141_28_24, k141_28_8